cob(II)yrinate a,c-diamide biosynthesis I (early cobalt insertion) in Nostoc punctiforme
Subsystem of Nostoc-punctiforme (paromita98/RECONSTRUCTION-OF-GENOME-SCALE-METABOLIC-MODEL), a genome-scale metabolic model of Nostoc punctiforme. It holds 4 reactions and 1 gene.

1. S-Adenosyl-L-methionine:uroporphyrin-III C-methyltransferase (rxn02287_c0), EC 2.1.1.107
   2 S-Adenosyl-L-methionine + UroporphyrinogenIII <-> H+ + 2 S-Adenosyl-homocysteine + Precorrin 2  (cytosol)

2. S-adenosyl-L-methionine:uroporphyrinogen-III C-methyltransferase (rxn05005_c0), EC 2.1.1.107
   S-Adenosyl-L-methionine + UroporphyrinogenIII <-> H+ + S-Adenosyl-homocysteine + Precorrin 1  (cytosol)

3. S-adenosyl-L-methionine:precorrin-1 C-methyltransferase (rxn05006_c0), EC 2.1.1.107
   S-Adenosyl-L-methionine + Precorrin 1 <-> S-Adenosyl-homocysteine + Precorrin 2  (cytosol)

4. cobyrinate:L-glutamine amido-ligase (ADP-forming) (rxn06979_c0), EC 6.3.5.11
   2 H2O + 2 ATP + 2 L-Glutamine + Cobyrinate -> 2 Phosphate + 2 H+ + 2 ADP + 2 L-Glutamate + Cob(II)yrinate diamide  (cytosol)
   Genes: NC_010628_1_5090954_5089608